enterobacterial common antigen biosynthesis in an organism or community that the file does not name
Subsystem of Generated from BioCyc Pathway/Genome Database (bioasp/shogen), a genome-scale metabolic model of an organism or community that the file does not name. It holds 7 reactions.
The model file names no subsystems; reactions are grouped by the subsystem or pathway that their identifiers have in BiGG, VMH, KEGG or MetaCyc, so a group may be only a fragment of its pathway.

- UDP-N-acetyl-alpha-D-glucosamine: C17H25N3O17P2 <-> UDP-N-acetyl-alpha-D-mannosamine: C17H25N3O17P2 in the CCO-CYTOSOL. UDP-N-acetyl-D-glucosamine 2-epimerase, no gene assigned.
- UDP-N-acetyl-alpha-D-mannosamine: C17H25N3O17P2 + 2 NAD+: C21H26N7O14P2 + H2O: H2O <-> UDP-N-acetyl-alpha-D-mannosaminouronate: C17H22N3O18P2 + 2 NADH: C21H27N7O14P2 + 3 H+: H in the CCO-CYTOSOL. UDPMANNACADEHYDROG-RXN, no gene assigned.
- N-acetyl-alpha-D-glucosaminyl-diphospho-ditrans,octacis-undecaprenol: C63H103NO12P2 + UDP-N-acetyl-alpha-D-mannosaminouronate: C17H22N3O18P2 <-> H+: H + N-acetyl-beta-D-mannosaminouronyl-(1->4)-N-acetyl-alpha-D-glucosaminyl-diphospho-ditrans,octacis-undecaprenol: C71H113N2O18P2 + UDP: C9H11N2O12P2 in the CCO-CYTOSOL. ManNAcA transferase, no gene assigned.
- N-acetyl-beta-D-mannosaminouronyl-(1->4)-N-acetyl-alpha-D-glucosaminyl-diphospho-ditrans,octacis-undecaprenol: C71H113N2O18P2 + dTDP-4-acetamido-4,6-dideoxy-D-galactose: C18H27N3O15P2 -> H+: H + undecaprenyl N-acetyl-glucosaminyl-N-acetyl-mannosaminuronate-4-acetamido-4,6-dideoxy-D-galactose pyrophosphate: C79H126N3O22P2 + dTDP: C10H13N2O11P2 in the CCO-CYTOSOL. dTDP-N-4-acetamido-4,6-dideoxy-D-galactose transferase, no gene assigned.
- dTDP-4-dehydro-6-deoxy-alpha-D-glucose: C16H22N2O15P2 + L-glutamate: C5H8NO4 -> dTDP-alpha-D-fucosamine: C16H26N3O14P2 + 2-oxoglutarate: C5H4O5 in the CCO-CYTOSOL. dTDP-4-amino-4,6-dideoxy-D-galactose:2-oxoglutarate aminotransferase, no gene assigned.
- dTDP-alpha-D-fucosamine: C16H26N3O14P2 + acetyl-CoA: C23H34N7O17P3S -> H+: H + dTDP-4-acetamido-4,6-dideoxy-D-galactose: C18H27N3O15P2 + coenzyme A: C21H32N7O16P3S in the CCO-CYTOSOL. dTDP-4-amino-4,6-dideoxy-D-glucose acetyltransferase, no gene assigned.
- di-trans,octa-cis-undecaprenyl phosphate: C55H89O4P + UDP-N-acetyl-alpha-D-glucosamine: C17H25N3O17P2 <-> N-acetyl-alpha-D-glucosaminyl-diphospho-ditrans,octacis-undecaprenol: C63H103NO12P2 + UMP: C9H11N2O9P in the CCO-CYTOSOL. UDP-N-acetylglucosamine:undecaprenylphosphate N-acetylglucosamine -1-phosphate transferase, no gene assigned.